One subsystem of Block_7_Print_Model (tkn-tub/bioelectrodynamics), a genome-scale metabolic model of Homo sapiens: 3 reactions.
The model file names no subsystems; reactions are grouped by the subsystem or pathway that their identifiers have in BiGG, VMH, KEGG or MetaCyc, so a group may be only a fragment of its pathway.

reaction | equation | compartment | EC | gene rule | PMID
Release of Biotin Across the Basolatral Membrane | Biotin [cytoplasm] → Biotin [extracellular] | several | - | - | -
Transport of Fumarate | Fumarate [extracellular] → Fumarate [cytoplasm] | several | - | - | -
Thiamine Transprot (Passive - Red Blood Cell) | Thiamin [extracellular] → Thiamin [cytoplasm] | several | - | - | -

Subsystem: Transport of unknown mechanism